Gut microbiome atlas model msp_0338: Pyrimidine metabolism
Organism: Fusobacterium mortiferum (metagenomic species pangenome msp_0338)
44 reactions.
The model file names no subsystems; reactions are grouped by the subsystem or pathway that their identifiers have in BiGG, VMH, KEGG or MetaCyc, so a group may be only a fragment of its pathway.

1. UDPglucose pyrophosphohydrolase, EC 3.6.1.8, 3.6.1.9, 3.6.1.45
   H2O + UDP-glucose => Glucose-1-phosphate + UMP  (cytosol)

2. ATP:nucleoside-phosphate phosphotransferase, EC 2.7.4.4, 2.7.4.14, 2.7.4.22, 2.7.4.-
   ATP + UMP <=> ADP + UDP  (cytosol)

3. Uridine 5'-monophosphate phosphohydrolase, EC 3.1.3.5, 3.1.3.5
   H2O + UMP => Phosphate + H+ + Uridine  (cytosol)

4. ATP:uridine 5'-phosphotransferase, EC 2.7.1.48
   ATP + Uridine => ADP + UMP  (cytosol)

5. Orotidine-5'-phosphate carboxy-lyase, EC 4.1.1.23
   H+ + Orotidylic acid <=> CO2 + UMP  (cytosol)

6. UTP:uridine 5'-phosphotransferase, EC 2.7.1.48
   UTP + Uridine => UDP + UMP  (cytosol)

7. GTP:uridine 5'-phosphotransferase, EC 2.7.1.48
   GTP + Uridine => GDP + UMP  (cytosol)

8. ITP:uridine 5'-phosphotransferase, EC 2.7.1.48
   ITP + Uridine => IDP + UMP  (cytosol)

9. Uridine:orthophosphate ribosyltransferase, EC 2.4.2.2, 2.4.2.3
   Phosphate + H+ + Uridine <=> Uracil + Ribose 1-phosphate  (cytosol)

10. UMP:pyrophosphate phosphoribosyltransferase, EC 2.4.2.9
   Uracil + PRPP => PPi + UMP  (cytosol)

11. deoxyuridine:orthophosphate 2-deoxy-D-ribosyltransferase, EC 2.4.2.1, 2.4.2.4, 2.4.2.23, 2.4.2.2
   Phosphate + H+ + Deoxyuridine <=> Uracil + deoxyribose-1-phosphate  (cytosol)

12. dGTP:uridine 5'-phosphotransferase, EC 2.7.1.48
   dGTP + Uridine => UMP + dGDP  (cytosol)

13. dUTP:uridine 5'-phosphotransferase, EC 2.7.1.48
   Uridine + dUTP => UMP + dUDP  (cytosol)

14. ATP:dTMP phosphotransferase, EC 2.7.4.4, 2.7.4.9
   ATP + dUMP <=> ADP + dUDP  (cytosol)

15. Cytidine-5'-monophosphate phosphohydrolase, EC 3.1.3.5, 3.1.3.5
   H2O + CMP => Phosphate + H+ + Cytidine  (cytosol)

16. ATP:cytidine 5'-phosphotransferase, EC 2.7.1.48
   ATP + Cytidine => ADP + CMP  (cytosol)

17. UTP:cytidine 5'-phosphotransferase, EC 2.7.1.48
   UTP + Cytidine => UDP + CMP  (cytosol)

18. GTP:cytidine 5'-phosphotransferase, EC 2.7.1.48
   GTP + Cytidine => GDP + CMP  (cytosol)

19. ITP:cytidine 5'-phosphotransferase, EC 2.7.1.48
   ITP + Cytidine => CMP + IDP  (cytosol)

20. Cytidine aminohydrolase, EC 3.5.4.5
   H2O + H+ + Cytidine => NH3 + Uridine  (cytosol)

21. dGTP:cytidine 5'-phosphotransferase, EC 2.7.1.48
   dGTP + Cytidine => CMP + dGDP  (cytosol)

22. dUTP:cytidine 5'-phosphotransferase, EC 2.7.1.48
   dUTP + Cytidine => CMP + dUDP  (cytosol)

23. ATP:CMP phosphotransferase, EC 2.7.4.14
   ATP + CMP <=> ADP + CDP  (cytosol)

24. UTP:ammonia ligase(ADP-forming), EC 6.3.4.2
   ATP + NH3 + UTP <=> ADP + Phosphate + CTP + 2 H+  (cytosol)

25. CTP pyrophosphohydrolase, EC 3.6.1.8
   H2O + CTP => PPi + CMP  (cytosol)

26. UTP:ammonia ligase(ADP-forming), EC 6.3.4.2
   H2O + ATP + L-Glutamine + UTP => ADP + Phosphate + L-Glutamate + CTP + 2 H+  (cytosol)

27. Carbon-dioxide:L-glutamine amido-ligase (ADP-forming,, EC 6.3.5.5
   H2O + 2 ATP + L-Glutamine + H2CO3 => 2 ADP + Phosphate + L-Glutamate + H+ + Carbamoylphosphate  (cytosol)

28. Carbamoyl-phosphate:L-aspartate carbamoyltransferase, EC 2.1.3.2
   L-Aspartate + Carbamoylphosphate => Phosphate + 2 H+ + N-Carbamoyl-L-aspartate  (cytosol)

29. (S)-Dihydroorotate amidohydrolase, EC 3.5.2.3
   H2O + S-Dihydroorotate <=> H+ + N-Carbamoyl-L-aspartate  (cytosol)

30. Uridine triphosphate pyrophosphohydrolase, EC 3.6.1.8, 3.6.1.19
   H2O + UTP => PPi + UMP  (cytosol)

31. (S)-Dihydroorotate:(acceptor) oxidoreductase, EC 1.3.1.14, 1.3.99.11, 1.3.3.2
   NADH + H+ + Orotate => NAD + S-Dihydroorotate  (cytosol)

32. Orotidine-5'-phosphate:pyrophosphate phosphoribosyltransferase, EC 2.4.2.10
   PRPP + Orotate => PPi + Orotidylic acid  (cytosol)

33. ATP:dTMP phosphotransferase, EC 2.7.4.12, 2.7.4.9
   ATP + dTMP <=> ADP + dTDP  (cytosol)

34. 5,6-Dihydrouracil amidohydrolase, EC 3.5.2.2
   H2O + Hydrouracil => H+ + 3-Ureidopropanoate  (cytosol)

35. N-Carbamoyl-beta-alanine amidohydrolase, EC 3.5.1.6
   H2O + 2 H+ + 3-Ureidopropanoate => CO2 + NH3 + beta-Alanine  (cytosol)

36. Deoxycytidine aminohydrolase, EC 3.5.4.14, 3.5.4.5
   H2O + H+ + Deoxycytidine => NH3 + Deoxyuridine  (cytosol)

37. ATP:deoxyuridine 5'-phosphotransferase, EC 2.7.1.21
   ATP + Deoxyuridine => ADP + dUMP  (cytosol)

38. 5'-nucleotidase (dUMP), EC 3.1.3.5, 3.1.3.5
   H2O + dUMP => Phosphate + H+ + Deoxyuridine  (cytosol)

39. 5,6-Dihydrothymine amidohydrolase, EC 3.5.2.2
   H2O + Dihydrothymine => H+ + 3-Ureidoisobutyrate  (cytosol)

40. 3-Ureidoisobutyrate amidohydrolase, EC 3.5.1.6
   H2O + 2 H+ + 3-Ureidoisobutyrate => CO2 + NH3 + 3-Aminoisobutanoate  (cytosol)

41. Ribonucleotide reductase: UTP, EC 1.17.4.2
   UTP + trdrd => H2O + dUTP + trdox  (cytosol)

42. dUTP nucleotidohydrolase, EC 3.6.1.19, 3.6.1.23
   H2O + dUTP => PPi + dUMP  (cytosol)

43. TRDR, EC 1.6.4.5, 1.8.1.9
   NADP + trdrd => NADPH + H+ + trdox  (cytosol)

44. 2'-Deoxyuridine 5'-diphosphate:oxidized-thioredoxin, EC 1.17.4.1
   UDP + trdrd => H2O + dUDP + trdox  (cytosol)